One subsystem of AGORA2 Bifidobacterium breve MCC 1454, a genome-scale metabolic model of Bifidobacterium breve MCC 1454, version 2.01: 11 reactions and 10 genes.

1. adenylsuccinate lyase, EC 4.3.2.2
   N6-(1,2-Dicarboxyethyl)-AMP <=> AMP + Fumarate  (cytosol)
   Genes: BBM1454_RS10455

2. adenylosuccinate lyase, EC 4.3.2.2
   (S)-2-[5-Amino-1-(5-phospho-D-ribosyl)imidazole-4-carboxamido]succinate <=> 5-Amino-1-(5-Phospho-D-ribosyl)imidazole-4-carboxamide + Fumarate  (cytosol)
   Genes: BBM1454_RS10455

3. Phosphoribosylaminoimidazolecarboxamide Formyltransferase, EC 2.1.2.3
   10-Formyltetrahydrofolate + 5-Amino-1-(5-Phospho-D-ribosyl)imidazole-4-carboxamide <=> 5-Formamido-1-(5-phospho-D-ribosyl)imidazole-4-carboxamide + 5,6,7,8-Tetrahydrofolate  (cytosol)
   Genes: BBM1454_RS05945 and BBM1454_RS05945

4. IMP Cyclohydrolase, EC 2.1.2.3, 3.5.4.10
   Water + IMP <=> 5-Formamido-1-(5-phospho-D-ribosyl)imidazole-4-carboxamide  (cytosol)
   Genes: BBM1454_RS05945 and BBM1454_RS05945

5. Glutamine Phosphoribosyldiphosphate Amidotransferase, EC 2.4.2.14
   L-glutamine + Water + 5-Phospho-alpha-D-ribose 1-diphosphate => L-glutamate + Diphosphate + 5-Phospho-beta-D-ribosylamine  (cytosol)
   Genes: BBM1454_RS03760

6. phosphoribosylglycinamide synthetase, EC 6.3.4.13
   ATP + Glycine + 5-Phospho-beta-D-ribosylamine => ADP + N1-(5-Phospho-D-ribosyl)glycinamide + proton + hydrogenphosphate  (cytosol)
   Genes: BBM1454_RS03750

7. GAR transformylase-T, EC 2.1.2.-
   ATP + Formate + N1-(5-Phospho-D-ribosyl)glycinamide => ADP + N2-Formyl-N1-(5-phospho-D-ribosyl)glycinamide + proton + hydrogenphosphate  (cytosol)
   Genes: BBM1454_RS03835

8. Phosphoribosylformylglycinamidine Synthase, EC 6.3.5.3
   ATP + N2-Formyl-N1-(5-phospho-D-ribosyl)glycinamide + L-glutamine + Water => ADP + 2-(Formamido)-N1-(5-phospho-D-ribosyl)acetamidine + L-glutamate + proton + hydrogenphosphate  (cytosol)
   Genes: BBM1454_RS03825 and unknown gene and BBM1454_RS03825

9. phosphoribosylaminoimidazole synthase, EC 6.3.3.1
   ATP + 2-(Formamido)-N1-(5-phospho-D-ribosyl)acetamidine => ADP + 5-amino-1-(5-phospho-D-ribosyl)imidazole + 2 proton + hydrogenphosphate  (cytosol)
   Genes: BBM1454_RS03755

10. Phosphoribosylaminoimidazole carboxylase, EC 4.1.1.21
   5-amino-1-(5-phospho-D-ribosyl)imidazole + ATP + Bicarbonate => 5-amino-1-(5-phospho-D-ribosyl)imidazole-4-carboxylate + ADP + proton + hydrogenphosphate  (cytosol)
   Genes: BBM1454_RS03680 and BBM1454_RS03675

11. phosphoribosylaminoimidazolesuccinocarboxamide synthase, EC 6.3.2.6
   5-amino-1-(5-phospho-D-ribosyl)imidazole-4-carboxylate + L-aspartate + ATP => (S)-2-[5-Amino-1-(5-phospho-D-ribosyl)imidazole-4-carboxamido]succinate + ADP + proton + hydrogenphosphate  (cytosol)
   Genes: BBM1454_RS03830

Subsystem: Purine synthesis